Quorum sensing - Arthrobacter sp. ATCC 21022
KEGG pathway arz02024
Organism: Arthrobacter sp. ATCC 21022 (Prokaryotes > Bacteria > Actinomycetota > Paenarthrobacter)
Derived from the reference map by orthology, which does not show that the pathway is active here.
Only part of this genome's gene assignments is listed here.
Class: Cellular Processes > Cellular community - prokaryotes

Genes
AUT26_08050: GTP cyclohydrolase [K01497; EC 3.5.4.25]
AUT26_07440: phospho-2-dehydro-3-deoxyheptonate aldolase [K01626; EC 2.5.1.54]
AUT26_15775: phospho-2-dehydro-3-deoxyheptonate aldolase [K01626; EC 2.5.1.54]
AUT26_08085: anthranilate synthase [K01657; EC 4.1.3.27]
AUT26_05825: long-chain fatty acid--CoA ligase [K01897; EC 6.2.1.3]
AUT26_07410: long-chain fatty acid--CoA ligase [K01897; EC 6.2.1.3]
AUT26_02060: hypothetical protein [K01995]
AUT26_05605: ABC transporter ATP-binding protein [K01995]
AUT26_02065: hypothetical protein [K01996]
AUT26_05600: ABC transporter ATP-binding protein [K01996]
AUT26_02070: hypothetical protein [K01997]
AUT26_05615: branched-chain amino acid ABC transporter permease [K01997]
AUT26_02075: hypothetical protein [K01998]
AUT26_05610: branched-chain amino acid ABC transporter permease [K01998]
AUT26_02055: hypothetical protein [K01999]
AUT26_05590: amino acid ABC transporter substrate-binding protein [K01999]
AUT26_13325: glutathione ABC transporter ATP-binding protein [K02031]
AUT26_02225: ABC transporter substrate-binding protein [K02035]
AUT26_13340: peptide ABC transporter substrate-binding protein [K02035]
AUT26_13250: preprotein translocase subunit SecA [K03070; EC 7.4.2.8]
AUT26_14595: preprotein translocase subunit SecE [K03073]
AUT26_10345: preprotein translocase subunit SecG [K03075]
AUT26_14405: preprotein translocase subunit SecY [K03076]
AUT26_12140: signal recognition particle [K03106; EC 3.6.5.4]
AUT26_12165: signal recognition particle-docking protein FtsY [K03110]
AUT26_11335: preprotein translocase subunit YajC [K03210]
AUT26_20305: preprotein translocase YidC [K03217]
AUT26_06460: hypothetical protein [K09936]
AUT26_13825: ABC transporter ATP-binding protein [K10823, K15583]
AUT26_16135: Crp/Fnr family transcriptional regulator [K10914]
AUT26_08035: riboflavin biosynthesis protein RibD [K11752; EC 3.5.4.26, 1.1.1.193]
AUT26_08450: N-acyl homoserine lactonase [K13075; EC 3.1.1.81]
AUT26_19585: N-acyl homoserine lactonase [K13075; EC 3.1.1.81]
AUT26_13840: ABC transporter substrate-binding protein [K15580]
AUT26_13835: ABC transporter permease [K15581]
AUT26_13830: peptide ABC transporter permease [K15582]
AUT26_08315: hypothetical protein [K20528]
